GCA_900475675.1 (dienerlab/2026_strain_course): oleate biosynthesis IV (anaerobic)
Organism: an organism or community that the file does not name
76 reactions and 8 genes.

1. Dodecanoyl-[acyl-carrier protein]:malonyl-CoA C-acyltransferase(decarboxylating, oxoacyl- and enoyl-reducing) (rxn05324_c0), EC 1.3.1.9
   H+ + NADH + (2E)-Dodecenoyl-[acp] => NAD + Dodecanoyl-ACP  (cytosol)
   Genes: LS483403_1_1127 or LS483403_1_1582 or LS483403_1_284

2. dodecanoyl-[acyl-carrier-protein]:malonyl-[acyl-carrier-protein] C-acyltransferase (decarboxylating) (rxn05345_c0), EC 2.3.1.180
   H+ + Dodecanoyl-ACP + Malonyl-acyl-carrierprotein- => CO2 + 3-oxotetradecanoyl-acp + ACP  (cytosol)
   Genes: LS483403_1_1127 or LS483403_1_1300 or LS483403_1_1582 or LS483403_1_282 or LS483403_1_286 or LS483403_1_287

3. (3R)-3-Hydroxytetradecanoyl-[acyl-carrier-protein]:NADP+ oxidoreductase (rxn05342_c0), EC 2.3.1.85, 2.3.1.86
   NADP + HMA <=> H+ + NADPH + 3-oxotetradecanoyl-acp  (cytosol)
   Genes: LS483403_1_1127 or LS483403_1_1582 or LS483403_1_286

4. (3R)-3-Hydroxybutanoyl-[acyl-carrier-protein] hydro-lyase (rxn05329_c0), EC 4.2.1.59
   (R)-3-Hydroxybutanoyl-[acyl-carrier protein] => H2O + But-2-enoyl-[acyl-carrier protein]  (cytosol)
   Genes: LS483403_1_289

5. Butyryl-[acyl-carrier protein]:malonyl-CoA C-acyltransferase(decarboxylating, oxoacyl- and enoyl-reducing) (rxn05322_c0), EC 1.3.1.9
   H+ + NADH + But-2-enoyl-[acyl-carrier protein] => NAD + Butyryl-ACP  (cytosol)
   Genes: LS483403_1_1127 or LS483403_1_1582 or LS483403_1_284

6. butyryl-[acyl-carrier protein]:malonyl-[acyl-carrier-protein] C-acyltransferase (decarboxylating) (rxn05346_c0), EC 2.3.1.180
   H+ + Butyryl-ACP + Malonyl-acyl-carrierprotein- => CO2 + 3-Oxohexanoyl-[acp] + ACP  (cytosol)
   Genes: LS483403_1_1127 or LS483403_1_1300 or LS483403_1_1582 or LS483403_1_282 or LS483403_1_286 or LS483403_1_287

7. (3R)-3-Hydroxyhexanoyl-[acyl-carrier-protein]:NADP+ oxidoreductase (rxn05337_c0), EC 2.3.1.85, 2.3.1.86
   NADP + D-3-Hydroxyhexanoyl-[acp] <=> H+ + NADPH + 3-Oxohexanoyl-[acp]  (cytosol)
   Genes: LS483403_1_1127 or LS483403_1_1582 or LS483403_1_286

8. 3-hydroxyacyl-[acyl-carrier-protein] dehydratase (n-C4:0) (rxn07981_c0), EC 4.2.1.59
   (R)-3-Hydroxyacyl-[acyl-carrier protein] <=> H2O + But-2-enoyl-[acyl-carrier protein]  (cytosol)
   Genes: LS483403_1_289

9. (3R)-3-Hydroxybutanoyl-[acyl-carrier-protein] hydro-lyase (rxn05330_c0), EC 2.3.1.85, 2.3.1.86
   D-3-Hydroxyhexanoyl-[acp] <=> H2O + (2E)-Hexenoyl-[acp]  (cytosol)
   Genes: LS483403_1_1127 or LS483403_1_1300 or LS483403_1_1582 or LS483403_1_286 or LS483403_1_289

10. Hexanoyl-[acyl-carrier protein]:malonyl-CoA C-acyltransferase(decarboxylating, oxoacyl- and enoyl-reducing) (rxn05326_c0), EC 1.3.1.9
   H+ + NADH + (2E)-Hexenoyl-[acp] => NAD + Hexanoyl-ACP  (cytosol)
   Genes: LS483403_1_1127 or LS483403_1_1582 or LS483403_1_284

11. hexanoyl-[acyl-carrier protein]:malonyl-[acyl-carrier-protein] C-acyltransferase (decarboxylating) (rxn05350_c0), EC 2.3.1.180
   H+ + Hexanoyl-ACP + Malonyl-acyl-carrierprotein- => CO2 + 3-oxooctanoyl-acp + ACP  (cytosol)
   Genes: LS483403_1_1127 or LS483403_1_1300 or LS483403_1_1582 or LS483403_1_282 or LS483403_1_286 or LS483403_1_287

12. (3R)-3-Hydroxyoctanoyl-[acyl-carrier-protein]:NADP+ oxidoreductase (rxn05341_c0), EC 2.3.1.85, 2.3.1.86
   NADP + (R)-3-Hydroxyoctanoyl-[acyl-carrier protein] <=> H+ + NADPH + 3-oxooctanoyl-acp  (cytosol)
   Genes: LS483403_1_1127 or LS483403_1_1582 or LS483403_1_286

13. (3R)-3-Hydroxypalmitoyl-[acyl-carrier-protein] hydro-lyase (rxn05332_c0), EC 2.3.1.85, 2.3.1.86
   R-3-hydroxypalmitoyl-acyl-carrierprotein- <=> H2O + (2E)-Hexadecenoyl-[acp]  (cytosol)
   Genes: LS483403_1_1127 or LS483403_1_1300 or LS483403_1_1582 or LS483403_1_286 or LS483403_1_289

14. Hexadecanoyl-[acyl-carrier protein]:malonyl-CoA C-acyltransferase(decarboxylating, oxoacyl- and enoyl-reducing) (rxn05328_c0), EC 1.3.1.9
   H+ + NADH + (2E)-Hexadecenoyl-[acp] => NAD + hexadecanoyl-acp  (cytosol)
   Genes: LS483403_1_1127 or LS483403_1_1582 or LS483403_1_284

15. trans hexadecenoyl-[acp] reductase (rxn08392_c0), EC 1.3.1.9
   H+ + NADH + (2E)-Hexadecenoyl-[acp] => NAD + Palmitoyl-ACP  (cytosol)
   Genes: LS483403_1_284

16. 3-oxoacyl-[acyl-carrier-protein] synthase (n-C18:0) (rxn08001_c0), EC 2.3.1.179, 2.3.1.41
   H+ + Malonyl-acyl-carrierprotein- + Palmitoyl-ACP => CO2 + ACP + 3-Oxooctadecanoyl-[acyl-carrier protein]  (cytosol)
   Genes: LS483403_1_287

17. 3-oxoacyl-[acyl-carrier-protein] reductase (n-C18:0) (rxn07992_c0), EC 1.1.1.100
   H+ + NADPH + 3-Oxooctadecanoyl-[acyl-carrier protein] <=> NADP + R-3-Hydroxyoctadecanoyl-acyl-carrierprotein-  (cytosol)

18. 3-hydroxyacyl-[acyl-carrier-protein] dehydratase (n-C18:0) (rxn07979_c0), EC 4.2.1.59
   R-3-Hydroxyoctadecanoyl-acyl-carrierprotein- => H2O + trans-octadec-2-enoyl-[acyl-carrier protein]  (cytosol)
   Genes: LS483403_1_289

19. (3R)-3-Hydroxybutanoyl-[acyl-carrier-protein] hydro-lyase (rxn05334_c0), EC 2.3.1.85, 2.3.1.86
   (R)-3-Hydroxyoctanoyl-[acyl-carrier protein] => H2O + (2E)-Octenoyl-[acp]  (cytosol)
   Genes: LS483403_1_1127 or LS483403_1_1300 or LS483403_1_1582 or LS483403_1_286 or LS483403_1_289

20. Octanoyl-[acyl-carrier protein]:malonyl-CoA C-acyltransferase(decarboxylating, oxoacyl- and enoyl-reducing) (rxn05325_c0), EC 1.3.1.9
   H+ + NADH + (2E)-Octenoyl-[acp] => NAD + Octanoyl-ACP  (cytosol)
   Genes: LS483403_1_1127 or LS483403_1_1582 or LS483403_1_284

21. Octanoyl-[acyl-carrier protein]:malonyl-[acyl-carrier-protein] C-acyltransferase (decarboxylating) (rxn05343_c0), EC 2.3.1.180
   H+ + Octanoyl-ACP + Malonyl-acyl-carrierprotein- => CO2 + 3-oxodecanoyl-acp + ACP  (cytosol)
   Genes: LS483403_1_1127 or LS483403_1_1300 or LS483403_1_1582 or LS483403_1_282 or LS483403_1_286 or LS483403_1_287

22. (3R)-3-Hydroxydecanoyl-[acyl-carrier-protein]:NADP+ oxidoreductase (rxn05338_c0), EC 2.3.1.85, 2.3.1.86
   H+ + NADPH + 3-oxodecanoyl-acp => NADP + (R)-3-Hydroxydecanoyl-[acyl-carrier protein]  (cytosol)
   Genes: LS483403_1_1127 or LS483403_1_1582 or LS483403_1_286

23. (3R)-3-Hydroxybutanoyl-[acyl-carrier-protein] hydro-lyase (rxn05333_c0), EC 2.3.1.85, 2.3.1.86
   (R)-3-Hydroxydecanoyl-[acyl-carrier protein] <=> H2O + (2E)-Decenoyl-[acp]  (cytosol)
   Genes: LS483403_1_1127 or LS483403_1_1300 or LS483403_1_1582 or LS483403_1_286 or LS483403_1_289

24. Decanoyl-[acyl-carrier protein]:malonyl-CoA C-acyltransferase(decarboxylating, oxoacyl- and enoyl-reducing) (rxn05327_c0), EC 1.3.1.9
   H+ + NADH + (2E)-Decenoyl-[acp] => NAD + Decanoyl-ACP  (cytosol)
   Genes: LS483403_1_1127 or LS483403_1_1582 or LS483403_1_284

25. Decanoyl-[acyl-carrier protein]:malonyl-[acyl-carrier-protein] C-acyltransferase (decarboxylating) (rxn05348_c0), EC 2.3.1.180
   H+ + Decanoyl-ACP + Malonyl-acyl-carrierprotein- => CO2 + 3-oxododecanoyl-acp + ACP  (cytosol)
   Genes: LS483403_1_1127 or LS483403_1_1300 or LS483403_1_1582 or LS483403_1_282 or LS483403_1_286 or LS483403_1_287

26. (3R)-3-Hydroxydodecanoyl-[acyl-carrier-protein]:NADP+ oxidoreductase (rxn05340_c0), EC 2.3.1.85, 2.3.1.86
   NADP + D-3-Hydroxydodecanoyl-[acp] <=> H+ + NADPH + 3-oxododecanoyl-acp  (cytosol)
   Genes: LS483403_1_1127 or LS483403_1_1582 or LS483403_1_286

27. (3R)-3-Hydroxypalmitoyl-[acyl-carrier-protein] hydro-lyase (rxn05335_c0), EC 2.3.1.85, 2.3.1.86
   HMA <=> H2O + (2E)-Tetradecenoyl-[acp]  (cytosol)
   Genes: LS483403_1_1127 or LS483403_1_1300 or LS483403_1_1582 or LS483403_1_286 or LS483403_1_289

28. Tetradecanoyl-[acyl-carrier protein]:malonyl-CoA C-acyltransferase(decarboxylating, oxoacyl- and enoyl-reducing) (rxn05323_c0), EC 1.3.1.9
   H+ + NADH + (2E)-Tetradecenoyl-[acp] => NAD + Myristoyl-ACP  (cytosol)
   Genes: LS483403_1_1127 or LS483403_1_1582 or LS483403_1_284

29. Tetradecanoyl-[acyl-carrier protein]:malonyl-[acyl-carrier-protein] C-acyltransferase (decarboxylating) (rxn05344_c0), EC 2.3.1.180
   H+ + Myristoyl-ACP + Malonyl-acyl-carrierprotein- => CO2 + 3-oxohexadecanoyl-acp + ACP  (cytosol)
   Genes: LS483403_1_1127 or LS483403_1_1300 or LS483403_1_1582 or LS483403_1_282 or LS483403_1_286 or LS483403_1_287

30. (3R)-3-Hydroxypalmitoyl-[acyl-carrier-protein]:NADP+ oxidoreductase (rxn05336_c0), EC 2.3.1.85, 2.3.1.86
   NADP + R-3-hydroxypalmitoyl-acyl-carrierprotein- <=> H+ + NADPH + 3-oxohexadecanoyl-acp  (cytosol)
   Genes: LS483403_1_1127 or LS483403_1_1582 or LS483403_1_286

31. (3R)-3-Hydroxybutanoyl-[acyl-carrier protein]:NADP+ oxidoreductase (rxn05339_c0), EC 2.3.1.85, 2.3.1.86
   NADP + (R)-3-Hydroxybutanoyl-[acyl-carrier protein] <=> H+ + NADPH + Acetoacetyl-ACP  (cytosol)
   Genes: LS483403_1_1127 or LS483403_1_1582 or LS483403_1_286

32. 4-methyl-3-oxo-hexanoyl-ACP:NADP+ oxidoreductase (rxn05360_c0), EC 1.1.1.100
   H+ + NADPH + 4-methyl-3-oxo-hexanoyl-ACP <=> NADP + 4-methyl-3-hydroxy-hexanoyl-ACP  (cytosol)

33. 6-methyl-3-oxo-octanoyl-ACP:NADP+ oxidoreductase (rxn05364_c0), EC 1.1.1.100
   H+ + NADPH + 6-methyl-3-oxo-octanoyl-ACP <=> NADP + 6-methyl-3-hydroxy-octanoyl-ACP  (cytosol)

34. 8-methyl-3-oxo-decanoyl-ACP:NADP+ oxidoreductase (rxn05368_c0), EC 1.1.1.100
   H+ + NADPH + 8-methyl-3-oxo-decanoyl-ACP <=> NADP + 8-methyl-3-hydroxy-decanoyl-ACP  (cytosol)

35. 10-methyl-3-oxo-dodecanoyl-ACP:NADP+ oxidoreductase (rxn05372_c0), EC 1.1.1.100
   H+ + NADPH + 10-methyl-3-oxo-dodecanoyl-ACP <=> NADP + 10-methyl-3-hydroxy-dodecanoyl-ACP  (cytosol)

36. 12-methyl-3-oxo-tetra-decanoyl-ACP:NADP+ oxidoreductase (rxn05376_c0), EC 1.1.1.100
   H+ + NADPH + 12-methyl-3-oxo-tetra-decanoyl-ACP <=> NADP + 12-methyl-3-hydroxy-tetra-decanoyl-ACP  (cytosol)

37. 14-methyl-3-oxo-hexa-decanoyl-ACP:NADP+ oxidoreductase (rxn05380_c0), EC 1.1.1.100
   H+ + NADPH + 14-methyl-3-oxo-hexa-decanoyl-ACP <=> NADP + 14-methyl-3-hydroxy-hexa-decanoyl-ACP  (cytosol)

38. 5-methyl-3-oxo-hexanoyl-ACP:NADP+ oxidoreductase (rxn05385_c0), EC 1.1.1.100
   H+ + NADPH + 5-methyl-3-oxo-hexanoyl-ACP <=> NADP + 5-methyl-3-hydroxy-hexanoyl-ACP  (cytosol)

39. 7-methyl-3-oxo-octanoyl-ACP:NADP+ oxidoreductase (rxn05389_c0), EC 1.1.1.100
   H+ + NADPH + 7-methyl-3-oxo-octanoyl-ACP <=> NADP + 7-methyl-3-hydroxy-octanoyl-ACP  (cytosol)

40. 9-methyl-3-oxo-decanoyl-ACP:NADP+ oxidoreductase (rxn05393_c0), EC 1.1.1.100
   H+ + NADPH + 9-methyl-3-oxo-decanoyl-ACP <=> NADP + 9-methyl-3-hydroxy-decanoyl-ACP  (cytosol)

41. 11-methyl-3-oxo-dodecanoyl-ACP:NADP+ oxidoreductase (rxn05397_c0), EC 1.1.1.100
   H+ + NADPH + 11-methyl-3-oxo-dodecanoyl-ACP <=> NADP + 11-methyl-3-hydroxy-dodecanoyl-ACP  (cytosol)

42. 13-methyl-3-oxo-tetra-decanoyl-ACP:NADP+ oxidoreductase (rxn05401_c0), EC 1.1.1.100
   H+ + NADPH + 13-methyl-3-oxo-tetra-decanoyl-ACP <=> NADP + 13-methyl-3-hydroxy-tetra-decanoyl-ACP  (cytosol)

43. 15-methyl-3-oxo-hexa-decanoyl-ACP:NADP+ oxidoreductase (rxn05405_c0), EC 1.1.1.100
   H+ + NADPH + 15-methyl-3-oxo-hexa-decanoyl-ACP <=> NADP + 15-methyl-3-hydroxy-hexa-decanoyl-ACP  (cytosol)

44. 4-methyl-3-oxo-pentanoyl-ACP:NADP+ oxidoreductase (rxn05410_c0), EC 1.1.1.100
   H+ + NADPH + 4-methyl-3-oxo-pentanoyl-ACP <=> NADP + 4-methyl-3-hydroxy-pentanoyl-ACP  (cytosol)

45. 6-methyl-3-oxo-heptanoyl-ACP:NADP+ oxidoreductase (rxn05414_c0), EC 1.1.1.100
   H+ + NADPH + 6-methyl-3-oxo-heptanoyl-ACP <=> NADP + 6-methyl-3-hydroxy-heptanoyl-ACP  (cytosol)

46. 8-methyl-3-oxo-nonanoyl-ACP:NADP+ oxidoreductase (rxn05418_c0), EC 1.1.1.100
   H+ + NADPH + 8-methyl-3-oxo-nonanoyl-ACP <=> NADP + 8-methyl-3-hydroxy-nonanoyl-ACP  (cytosol)

47. 10-methyl-3-oxo-undecanoyl-ACP:NADP+ oxidoreductase (rxn05422_c0), EC 1.1.1.100
   H+ + NADPH + 10-methyl-3-oxo-undecanoyl-ACP <=> NADP + 10-methyl-3-hydroxy-undecanoyl-ACP  (cytosol)

48. 12-methyl-3-oxo-tridecanoyl-ACP:NADP+ oxidoreductase (rxn05426_c0), EC 1.1.1.100
   H+ + NADPH + 12-methyl-3-oxo-tridecanoyl-ACP <=> NADP + 12-methyl-3-hydroxy-tridecanoyl-ACP  (cytosol)

49. 14-methyl-3-oxo-pentadecanoyl-ACP:NADP+ oxidoreductase (rxn05430_c0), EC 1.1.1.100
   H+ + NADPH + 14-methyl-3-oxo-pentadecanoyl-ACP <=> NADP + 14-methyl-3-hydroxy-pentadecanoyl-ACP  (cytosol)

50. 3-Hydroxyoctodecanoyl-ACP:NADP+ oxidoreductase (rxn05461_c0), EC 1.1.1.100
   H+ + NADPH + 3-Oxooctodecanoyl-ACP <=> NADP + 3-Hydroxyoctodecanoyl-ACP  (cytosol)

51. acyl-[acyl-carrier-protein]:NAD+ oxidoreductase (rxn05994_c0), EC 1.3.1.9
   H+ + NADH + trans-2,3-Dehydroacyl-[acyl-carrier protein] => NAD + Acyl-[acyl-carrier protein]  (cytosol)
   Genes: LS483403_1_284

52. (3R)-3-Hydroxypalmitoyl-[acyl-carrier protein] hydro-lyase (rxn06698_c0), EC 4.2.1.59
   R-3-hydroxypalmitoyl-acyl-carrierprotein- <=> H2O + 2-Hexadecenoyl-[acyl-carrier protein]  (cytosol)
   Genes: LS483403_1_289

53. rxn07579 (rxn07579_c0), EC 1.3.1.9
   H+ + NADH + (2E)-Octadecenoyl-[acp] => NAD + Stearoyl-[acyl-carrier protein]  (cytosol)
   Genes: LS483403_1_284

54. 3-oxoacyl-[acyl-carrier-protein] synthase (n-C12:1) (rxn07997_c0), EC 2.3.1.179, 2.3.1.41
   H+ + Malonyl-acyl-carrierprotein- + cis-dec-3-enoyl-[acyl-carrier protein] => CO2 + ACP + 3-oxo-cis-dodec-5-enoyl-[acyl-carrier protein]  (cytosol)
   Genes: LS483403_1_287

55. 3-oxoacyl-[acyl-carrier-protein] reductase (n-C12:1) (rxn07987_c0), EC 1.1.1.100
   H+ + NADPH + 3-oxo-cis-dodec-5-enoyl-[acyl-carrier protein] <=> NADP + (R)-3-hydroxy-cis-dodec-5-enoyl-[acyl-carrier protein]  (cytosol)

56. 3-hydroxyacyl-[acyl-carrier-protein] dehydratase (n-C12:1) (rxn07976_c0), EC 4.2.1.59
   (R)-3-hydroxy-cis-dodec-5-enoyl-[acyl-carrier protein] => H2O + trans-3-cis-5-dodecenoyl-[acyl-carrier protein]  (cytosol)
   Genes: LS483403_1_289

57. enoyl-[acyl-carrier-protein] reductase (NADH) (n-C12:1) (rxn08386_c0), EC 1.3.1.9
   H+ + NADH + trans-3-cis-5-dodecenoyl-[acyl-carrier protein] <=> NAD + cis-dodec-5-enoyl-[acyl-carrier protein]  (cytosol)
   Genes: LS483403_1_284

58. 3-oxoacyl-[acyl-carrier-protein] synthase (n-C14:1) (rxn07998_c0), EC 2.3.1.179, 2.3.1.41
   H+ + Malonyl-acyl-carrierprotein- + cis-dodec-5-enoyl-[acyl-carrier protein] => CO2 + ACP + 3-oxo-cis-myristol-7-eoyl-[acyl-carrier protein]  (cytosol)
   Genes: LS483403_1_287

59. 3-oxoacyl-[acyl-carrier-protein] reductase (n-C14:1) (rxn07989_c0), EC 1.1.1.100
   H+ + NADPH + 3-oxo-cis-myristol-7-eoyl-[acyl-carrier protein] <=> NADP + (R)-3-hydroxy-cis-myristol-7-eoyl-[acyl-carrier protein]  (cytosol)

60. 3-hydroxyacyl-[acyl-carrier-protein] dehydratase (n-C14:1) (rxn07977_c0), EC 4.2.1.59
   (R)-3-hydroxy-cis-myristol-7-eoyl-[acyl-carrier protein] => H2O + trans-3-cis-7-myristoleoyl-[acyl-carrier protein]  (cytosol)
   Genes: LS483403_1_289

61. enoyl-[acyl-carrier-protein] reductase (NADH) (n-C14:1) (rxn08390_c0), EC 1.3.1.9
   H+ + NADH + trans-3-cis-7-myristoleoyl-[acyl-carrier protein] <=> NAD + Tetradecenoyl-ACP  (cytosol)
   Genes: LS483403_1_284

62. 3-oxoacyl-[acyl-carrier-protein] synthase (n-C16:1) (rxn08000_c0), EC 2.3.1.179, 2.3.1.41
   H+ + Malonyl-acyl-carrierprotein- + Tetradecenoyl-ACP => CO2 + ACP + 3-oxo-cis-palm-9-eoyl-[acyl-carrier protein]  (cytosol)
   Genes: LS483403_1_287

63. 3-oxoacyl-[acyl-carrier-protein] reductase (n-C16:1) (rxn07991_c0), EC 1.1.1.100
   H+ + NADPH + 3-oxo-cis-palm-9-eoyl-[acyl-carrier protein] <=> NADP + (R)-3-hydroxy-cis-palm-9-eoyl-[acyl-carrier protein]  (cytosol)

64. 3-hydroxyacyl-[acyl-carrier-protein] dehydratase (n-C16:1) (rxn07978_c0), EC 4.2.1.59
   (R)-3-hydroxy-cis-palm-9-eoyl-[acyl-carrier protein] => H2O + trans-3-cis-9-palmitoleoyl-[acyl-carrier protein]  (cytosol)
   Genes: LS483403_1_289

65. enoyl-[acyl-carrier-protein] reductase (NADH) (n-C16:1) (rxn08394_c0), EC 1.3.1.9
   H+ + NADH + trans-3-cis-9-palmitoleoyl-[acyl-carrier protein] <=> NAD + Hexadecenoyl-ACP  (cytosol)
   Genes: LS483403_1_284

66. 3-oxoacyl-[acyl-carrier-protein] synthase (n-C18:1) (rxn08002_c0), EC 2.3.1.179, 2.3.1.41
   H+ + Malonyl-acyl-carrierprotein- + Hexadecenoyl-ACP => CO2 + ACP + 3-oxo-cis-vacc-11-enoyl-[acyl-carrier protein]  (cytosol)
   Genes: LS483403_1_287

67. 3-oxoacyl-[acyl-carrier-protein] reductase (n-C18:1) (rxn07993_c0), EC 1.1.1.100
   H+ + NADPH + 3-oxo-cis-vacc-11-enoyl-[acyl-carrier protein] <=> NADP + (R)-3-hydroxy-cis-vacc-11-enoyl-[acyl-carrier protein]  (cytosol)

68. 3-hydroxyacyl-[acyl-carrier-protein] dehydratase (n-C18:1) (rxn07980_c0), EC 4.2.1.59
   (R)-3-hydroxy-cis-vacc-11-enoyl-[acyl-carrier protein] => H2O + trans-3-cis-11-vacceoyl-[acyl-carrier protein]  (cytosol)
   Genes: LS483403_1_289

69. enoyl-[acyl-carrier-protein] reductase (NADH) (n-C18:1) (rxn08398_c0), EC 1.3.1.9
   H+ + NADH + trans-3-cis-11-vacceoyl-[acyl-carrier protein] <=> NAD + Octadecenoyl-ACP  (cytosol)
   Genes: LS483403_1_284

70. b-ketoacyl synthetase (Iso-C14:0) (rxn13667_c0), EC 2.3.1.179, 2.3.1.41
   12 H+ + 8 NADPH + 4 Malonyl-acyl-carrierprotein- + Iso-C6:0 ACP => 4 H2O + 4 CO2 + 8 NADP + 4 ACP + Iso-C14:0 ACP  (cytosol)
   Genes: LS483403_1_287

71. b-ketoacyl synthetase (Iso-C15:0) (rxn13668_c0), EC 2.3.1.179, 2.3.1.41
   12 H+ + 8 NADPH + 4 Malonyl-acyl-carrierprotein- + Iso-C7:0 ACP => 4 H2O + 4 CO2 + 8 NADP + 4 ACP + iso-C15:0 ACP  (cytosol)
   Genes: LS483403_1_287

72. b-ketoacyl synthetase (C15:0) (rxn13669_c0), EC 2.3.1.179, 2.3.1.41
   15 H+ + 10 NADPH + 5 Malonyl-acyl-carrierprotein- + Fatty Acid (n-C5:0 ACP) => 5 H2O + 5 CO2 + 10 NADP + 5 ACP + pentadecanoyl-ACP (n-C15:0ACP)  (cytosol)
   Genes: LS483403_1_287

73. b-ketoacyl synthetase (Iso-C16:0) (rxn13671_c0), EC 2.3.1.179, 2.3.1.41
   15 H+ + 10 NADPH + 5 Malonyl-acyl-carrierprotein- + Iso-C6:0 ACP => 5 H2O + 5 CO2 + 10 NADP + 5 ACP + Iso-C16:0 ACP  (cytosol)
   Genes: LS483403_1_287

74. b-ketoacyl synthetase (C17:0) (rxn13673_c0), EC 2.3.1.179, 2.3.1.41
   18 H+ + 12 NADPH + 6 Malonyl-acyl-carrierprotein- + Fatty Acid (n-C5:0 ACP) => 6 H2O + 6 CO2 + 12 NADP + 6 ACP + heptadecanoyl-ACP (n-C17:0ACP)  (cytosol)
   Genes: LS483403_1_287

75. MALONYL-ACPDECARBOX-RXN (rxn27984_c0), EC 2.3.1.179, 2.3.1.41
   H+ + Malonyl-acyl-carrierprotein- => CO2 + Acetyl-ACP  (cytosol)
   Genes: LS483403_1_287

76. Acyl-[acyl-carrier-protein]:malonyl-[acyl-carrier-protein] C-acyltransferase (decarboxylating) (rxn05347_c0), EC 2.3.1.180
   H+ + Malonyl-acyl-carrierprotein- + Acetyl-ACP => CO2 + Acetoacetyl-ACP + ACP  (cytosol)
   Genes: LS483403_1_1127 or LS483403_1_1300 or LS483403_1_1582 or LS483403_1_282 or LS483403_1_286 or LS483403_1_287

Genes: LS483403_1_1127, LS483403_1_1582, LS483403_1_284, LS483403_1_289, LS483403_1_1300, LS483403_1_286, LS483403_1_282, LS483403_1_287